One subsystem of AGORA2 Helicobacter pylori NQ1712, a genome-scale metabolic model of Helicobacter pylori NQ1712, version 2.01: 52 reactions and 27 genes.
Reactions are grouped by the subsystem they have in other AGORA2 strains.

1. 2,3-Cyclic UMP 3-nucleotidohydrolase, EC 3.1.4.16
   2,3-cyclic UMP(1-) + H2O => 3-UMP(2-) + H+  (cytoplasm)
   Genes: HPNQ1712_RS05640 or WP_001228616.1

2. 2,3-Cyclic CMP 3-nucleotidohydrolase, EC 3.1.4.16
   2,3-Cyclic CMP + H2O => 3-cmp + H+  (cytoplasm)
   Genes: WP_001228616.1 or HPNQ1712_RS05640

3. 2,3-Cyclic AMP 3-nucleotidohydrolase, EC 3.1.4.16
   2,3-Cyclic AMP + H2O => 3-AMP(2-) + H+  (cytoplasm)
   Genes: WP_001228616.1 or HPNQ1712_RS05640

4. 2,3-Cyclic GMP 3-nucleotidohydrolase, EC 3.1.4.16
   2,3-Cyclic GMP + H2O => 3-GMP + H+  (cytoplasm)
   Genes: HPNQ1712_RS05640 or WP_001228616.1

5. Adenylate Kinase, EC 2.7.4.3
   AMP + ATP <=> 2 ADP  (cytoplasm)
   Genes: 981213.3.778_17.peg

6. adenylate kinase (Inorganic triphosphate), EC 2.7.4.3
   AMP + triphosphate(5-) <=> ADP + Diphosphate  (cytoplasm)
   Genes: WP_000811272.1 or HPNQ1712_RS04010

7. Adentylate Kinase (GTP), EC 2.7.4.10, 2.7.4.4
   AMP + GTP <=> ADP + GDP  (cytoplasm)
   Genes: 981213.3.778_17.peg

8. Adenosine Kinase, EC 2.7.1.20, 2.7.1.74
   Adenosine + ATP => ADP + AMP + H+  (cytoplasm)
   Genes: WP_000601311.1 or HPNQ1712_RS04770

9. 3, 5-Bisphosphate Nucleotidase, EC 3.1.3.7, 3.1.3.97
   H2O + adenosine 3,5-bismonophosphate(4-) => AMP + phosphate  (cytoplasm)

10. Cytidylate Kinase (CMP), EC 2.7.4.14, 2.7.4.25
   ATP + CMP <=> ADP + CDP  (cytoplasm)

11. adenylate kinase (CTP)
   AMP + CTP <=> ADP + CDP  (cytoplasm)
   Genes: 981213.3.778_17.peg

12. Nucleoside-Diphosphate Kinase (ATP:CDP), EC 2.7.4.6
   ATP + CDP <=> ADP + CTP  (cytoplasm)
   Genes: HPNQ1712_RS06725 or WP_000813742.1

13. dCTP deaminase, EC 3.5.4.13
   CTP + H2O + H+ => Ammonium + UTP  (cytoplasm)
   Genes: HPNQ1712_RS07895 or WP_000523106.1

14. CTP Synthase (NH3), EC 6.3.4.2
   ATP + Ammonium + UTP => ADP + CTP + 2 H+ + phosphate  (cytoplasm)
   Genes: HPNQ1712_RS03390

15. Nucleoside-Diphosphate Kinase (ATP:UDP), EC 2.7.4.6
   ATP + UDP <=> ADP + UTP  (cytoplasm)
   Genes: 981213.3.1281_16.peg

16. Uridine triphosphate:AMP phosphotransferase, EC 2.7.4.10
   AMP + UTP <=> ADP + UDP  (cytoplasm)
   Genes: 981213.3.778_17.peg

17. Ribonucleoside-Diphosphate Reductase (CDP), EC 1.17.4.1
   CDP + Reduced thioredoxin => dCDP + H2O + Oxidized thioredoxin  (cytoplasm)
   Genes: HPNQ1712_RS07945 or HPNQ1712_RS08570

18. adenylate kinase (dCTP)
   AMP + dCTP <=> ADP + dCDP  (cytoplasm)
   Genes: 981213.3.778_17.peg

19. Nucleoside-Diphosphate Kinase (ATP:dCDP), EC 2.7.4.6
   ATP + dCDP <=> ADP + dCTP  (cytoplasm)
   Genes: HPNQ1712_RS06725 or WP_000813742.1

20. dCTP deaminase, EC 3.5.4.13
   dCTP + H2O + H+ => dUTP + Ammonium  (cytoplasm)
   Genes: WP_000523106.1 or HPNQ1712_RS07895

21. adenylate kinase (dUTP)
   AMP + dUTP <=> ADP + dUDP  (cytoplasm)
   Genes: 981213.3.778_17.peg

22. Nucleoside-Diphosphate Kinase (ATP:dUDP), EC 2.7.4.6
   ATP + dUDP <=> ADP + dUTP  (cytoplasm)
   Genes: HPNQ1712_RS06725 or WP_000813742.1

23. ATP:dUMP Phosphotransferase, EC 3.2.1.18
   ATP + dUMP <=> ADP + dUDP  (cytoplasm)
   Genes: HPNQ1712_RS03275 or WP_000551229.1 or WP_000289031.1

24. Deoxyguanylate Kinase (dGMP:ATP), EC 2.7.4.12, 2.7.4.13, 2.7.4.8
   ATP + dGMP <=> ADP + dGDP  (cytoplasm)
   Genes: HPNQ1712_RS03275 or WP_000551229.1 or HPNQ1712_RS03275 or WP_000551229.1

25. adenylate kinase (dGTP)
   AMP + dGTP <=> ADP + dGDP  (cytoplasm)
   Genes: 981213.3.778_17.peg

26. Nucleoside-Diphosphate Kinase (ATP:dGDP), EC 2.7.4.6
   ATP + dGDP <=> ADP + dGTP  (cytoplasm)
   Genes: HPNQ1712_RS06725 or WP_000813742.1

27. Deoxyuridine Phosphorylase, EC 2.4.2.1, 2.4.2.2, 2.4.2.3, 2.4.2.4
   Deoxyuridine + phosphate <=> 2-Deoxy-D-ribose 1-phosphate + uracil  (cytoplasm)
   Genes: HPNQ1712_RS05780 or WP_029700838.1

28. Nucleoside-Diphosphate Kinase (ATP:GDP), EC 2.7.4.6
   ATP + GDP <=> ADP + GTP  (cytoplasm)
   Genes: HPNQ1712_RS06725 or WP_000813742.1

29. Nucleoside-Diphosphate Kinase (ATP:DIDP), EC 2.7.4.6
   ATP + dIDP <=> ADP + dITP(4-)  (cytoplasm)
   Genes: WP_000813742.1

30. Nucleoside-Diphosphate Kinase (ATP:IDP), EC 2.7.4.6
   ATP + IDP(3-) <=> ADP + ITP(3-)  (cytoplasm)
   Genes: HPNQ1712_RS06725 or WP_000813742.1

31. ATP:nucleoside-phosphate phosphotransferase
   ATP + Nucleoside phosphate <=> ADP + Nucleoside diphosphate  (cytoplasm)
   Genes: HPNQ1712_RS03275 or WP_000551229.1

32. guanosine-3,5-bis(diphosphate) 3-diphosphatase, EC 3.1.7.2
   H2O + Guanosine 3,5-bis(diphosphate) => GDP + Diphosphate  (cytoplasm)
   Genes: HPNQ1712_RS08255

33. Purine-Nucleoside Phosphorylase (Adenosine), EC 2.4.2.1
   Adenosine + phosphate <=> Adenine + alpha-D-Ribose 1-phosphate  (cytoplasm)
   Genes: HPNQ1712_RS05780 or WP_029700838.1

34. Purine-Nucleoside Phosphorylase (Xanthosine), EC 2.4.2.-, 2.4.2.1
   phosphate + xanthosine <=> alpha-D-Ribose 1-phosphate + Xanthine  (cytoplasm)
   Genes: HPNQ1712_RS05780 or WP_029700838.1

35. Ribonucleoside-Diphosphate Reductase (ADP), EC 1.17.4.1
   ADP + Reduced thioredoxin => dADP + H2O + Oxidized thioredoxin  (cytoplasm)
   Genes: HPNQ1712_RS07945 or HPNQ1712_RS08570

36. adenylate kinase (dATP)
   AMP + dATP <=> ADP + dADP  (cytoplasm)
   Genes: 981213.3.778_17.peg

37. guanylate kinase (GMPdATP), EC 2.7.4.8
   dATP + GMP <=> dADP + GDP  (cytoplasm)
   Genes: HPNQ1712_RS03275 or WP_000551229.1

38. Nucleoside-Diphosphate Kinase (ATP:dADP), EC 2.7.4.6
   ATP + dADP <=> ADP + dATP  (cytoplasm)
   Genes: HPNQ1712_RS06725 or WP_000813742.1

39. ATP:AMP Phosphotransferase Ec:2.7.4.11
   ATP + dAMP(2-) <=> ADP + dADP  (cytoplasm)
   Genes: WP_000811272.1 or HPNQ1712_RS04010

40. Ribonucleoside-Diphosphate Reductase (GDP), EC 1.17.4.1
   GDP + Reduced thioredoxin => dGDP + H2O + Oxidized thioredoxin  (cytoplasm)
   Genes: HPNQ1712_RS07945 or HPNQ1712_RS08570

41. Ribonucleoside-Diphosphate Reductase (UDP), EC 1.17.4.1
   Reduced thioredoxin + UDP => dUDP + H2O + Oxidized thioredoxin  (cytoplasm)
   Genes: HPNQ1712_RS07945 or HPNQ1712_RS08570

42. Sulfate Adenylyltransferase, EC 2.7.7.4
   ATP + H+ + sulfate => 5-adenylyl sulfate(2-) + Diphosphate  (cytoplasm)
   Genes: 981213.3.1575_11.peg

43. Thymidylate Synthase, EC 2.1.1.45
   dUMP + 5,10-Methylenetetrahydrofolate => 7,8-Dihydrofolate + dTMP  (cytoplasm)

44. DTMP Kinase, EC 2.7.4.12, 2.7.4.13, 2.7.4.9
   ATP + dTMP => ADP + dTDP  (cytoplasm)
   Genes: HPNQ1712_RS02725 or WP_000289031.1

45. adenylate kinase (dTTP)
   AMP + dTTP <=> ADP + dTDP  (cytoplasm)
   Genes: 981213.3.778_17.peg

46. Nucleoside-Diphosphate Kinase (ATP:dTDP), EC 2.7.4.6
   ATP + dTDP <=> ADP + dTTP  (cytoplasm)
   Genes: HPNQ1712_RS06725 or WP_000813742.1

47. UMP Kinase, EC 2.7.4.14, 2.7.4.22, 2.7.4.4
   ATP + UMP <=> ADP + UDP  (cytoplasm)
   Genes: WP_000811272.1 or HPNQ1712_RS04010 or WP_000551229.1 or HPNQ1712_RS03275

48. Adenylosuccinate Synthase, EC 6.3.4.4
   L-aspartate + GTP + IMP => N6-(1,2-Dicarboxyethyl)-AMP + GDP + 2 H+ + phosphate  (cytoplasm)
   Genes: 981213.3.870.peg

49. Guanylate Kinase (GMP:ATP), EC 2.7.4.8
   ATP + GMP <=> ADP + GDP  (cytoplasm)
   Genes: HPNQ1712_RS03275 or WP_000551229.1 or WP_000551229.1 or HPNQ1712_RS03275

50. GMP Reductase, EC 1.7.1.7
   GMP + 2 H+ + NADPH => IMP + NADP+ + Ammonium  (cytoplasm)
   Genes: 981213.3.941.peg

51. IMP Dehydrogenase, EC 1.1.1.205
   H2O + IMP + NAD+ => H+ + NADH + Xanthosine 5-phosphate  (cytoplasm)
   Genes: 981213.3.34_19.peg

52. GMP Synthase, EC 6.3.5.2
   ATP + L-glutamine + H2O + Xanthosine 5-phosphate => AMP + L-glutamate + GMP + 2 H+ + Diphosphate  (cytoplasm)
   Genes: 981213.3.919_17.peg

Genes: HPNQ1712_RS05640, WP_001228616.1, 981213.3.778_17.peg, WP_000811272.1, HPNQ1712_RS04010, WP_000601311.1, HPNQ1712_RS04770, 981213.3.870.peg, HPNQ1712_RS03390, WP_000523106.1, HPNQ1712_RS07895, HPNQ1712_RS03275, WP_000551229.1, HPNQ1712_RS02725, WP_000289031.1, HPNQ1712_RS05780, WP_029700838.1, 981213.3.941.peg, 981213.3.919_17.peg, 981213.3.34_19.peg, HPNQ1712_RS06725, WP_000813742.1, 981213.3.1281_16.peg, HPNQ1712_RS08255, HPNQ1712_RS07945, HPNQ1712_RS08570, 981213.3.1575_11.peg

Subsystem: Nucleotide interconversion